Biosynthesis of secondary metabolites - Microbulbifer variabilis (part 3 of 3)
KEGG pathway mvb01110
Organism: Microbulbifer variabilis (Prokaryotes > Bacteria > other Gammaproteobacteria > Microbulbifer)
Derived from the reference map by orthology, which does not show that the pathway is active here.
Only part of this genome's gene assignments is listed here.

Further reactions
Phosphatidylcholine <=> (9Z,12Z,15Z)-Octadecatrienoic acid. Phosphatidylcholine + H2O <=> 2-Acyl-sn-glycero-3-phosphocholine + (9Z,12Z,15Z)-Octadecatrienoic acid (R07860, EC 3.1.1.32). Catalysed by phospholipase A1/A2: MJO52_16650.
ADP <=> ATP. ATP + NDP <=> ADP + Nucleoside triphosphate (R00331, EC 2.7.4.6). Catalysed by nucleoside-diphosphate kinase: ndk (MJO52_04810).
L-Glutamate 5-semialdehyde <=> L-Glutamyl 5-phosphate. L-Glutamate 5-semialdehyde + Orthophosphate + NADP+ <=> L-Glutamyl 5-phosphate + NADPH + H+ (R03313, EC 1.2.1.41). Catalysed by glutamate-5-semialdehyde dehydrogenase: MJO52_16835.
N-Acetyl-L-glutamate 5-semialdehyde <=> N-Acetyl-L-glutamate 5-phosphate. N-Acetyl-L-glutamate 5-semialdehyde + Orthophosphate + NADP+ <=> N-Acetyl-L-glutamate 5-phosphate + NADPH + H+ (R03443, EC 1.2.1.38). Catalysed by N-acetyl-gamma-glutamyl-phosphate reductase: argC (MJO52_02345).
sn-Glycerol 3-phosphate <=> Glycerone phosphate. sn-Glycerol 3-phosphate + NAD+ <=> Glycerone phosphate + NADH + H+ (R00842, EC 1.1.1.94). Catalysed by glycerol-3-phosphate dehydrogenase (NAD(P)+): MJO52_15520.
sn-Glycerol 3-phosphate <=> Glycerone phosphate. sn-Glycerol 3-phosphate + NADP+ <=> Glycerone phosphate + NADPH + H+ (R00844, EC 1.1.1.94). Catalysed by glycerol-3-phosphate dehydrogenase (NAD(P)+): MJO52_15520.
D-Ribulose 5-phosphate <=> D-Xylulose 5-phosphate (R01529, EC 5.1.3.1). Catalysed by ribulose-phosphate 3-epimerase: rpe (MJO52_02185).
2-Polyprenyl-6-methoxy-1,4-benzoquinone <=> 2-Polyprenyl-3-methyl-6-methoxy-1,4-benzoquinone. 2-Polyprenyl-6-methoxy-1,4-benzoquinone + S-Adenosyl-L-methionine <=> 2-Polyprenyl-3-methyl-6-methoxy-1,4-benzoquinone + S-Adenosyl-L-homocysteine (R08774). Catalysed by demethylmenaquinone methyltransferase / 2-methoxy-6-polyprenyl-1,4-benzoquinol methylase: ubiE.
2-Polyprenyl-3-methyl-6-methoxy-1,4-benzoquinone <=> 2-Polyprenyl-3-methyl-5-hydroxy-6-methoxy-1,4-benzoquinone. 2-Polyprenyl-3-methyl-6-methoxy-1,4-benzoquinone + Reduced acceptor + Oxygen <=> 2-Polyprenyl-3-methyl-5-hydroxy-6-methoxy-1,4-benzoquinone + Acceptor + H2O (R08775, EC 1.14.13.-). Catalysed by 3-demethoxyubiquinol 3-hydroxylase: coq7.
D-Fructose 6-phosphate <=> D-Fructose 1,6-bisphosphate. ATP + D-Fructose 6-phosphate <=> ADP + D-Fructose 1,6-bisphosphate (R00756, EC 2.7.1.11). Catalysed by ATP-dependent phosphofructokinase / diphosphate-dependent phosphofructokinase: MJO52_16870.
D-Fructose 1,6-bisphosphate <=> Glycerone phosphate + D-Glyceraldehyde 3-phosphate (R01068, EC 4.1.2.13). Catalysed by fructose-bisphosphate aldolase, class I: MJO52_15290; fructose-bisphosphate aldolase, class II: fba (MJO52_19675).
D-Glyceraldehyde 3-phosphate <=> Glycerone phosphate (R01015, EC 5.3.1.1). Catalysed by triosephosphate isomerase (TIM): tpiA (MJO52_17230).
D-Glyceraldehyde 3-phosphate <=> 3-Phospho-D-glyceroyl phosphate. D-Glyceraldehyde 3-phosphate + Orthophosphate + NAD+ <=> 3-Phospho-D-glyceroyl phosphate + NADH + H+ (R01061, EC 1.2.1.12). Catalysed by glyceraldehyde 3-phosphate dehydrogenase (phosphorylating): MJO52_12305, gap (MJO52_16440).
D-Glyceraldehyde 3-phosphate + D-Fructose 6-phosphate <=> D-Erythrose 4-phosphate + D-Xylulose 5-phosphate. D-Fructose 6-phosphate + D-Glyceraldehyde 3-phosphate <=> D-Erythrose 4-phosphate + D-Xylulose 5-phosphate (R01067, EC 2.2.1.1). Catalysed by transketolase: tkt (MJO52_13495), tkt (MJO52_20540).
D-Glyceraldehyde 3-phosphate + Sedoheptulose 7-phosphate <=> D-Xylulose 5-phosphate + D-Ribose 5-phosphate. Sedoheptulose 7-phosphate + D-Glyceraldehyde 3-phosphate <=> D-Ribose 5-phosphate + D-Xylulose 5-phosphate (R01641, EC 2.2.1.1). Catalysed by transketolase: tkt.
D-Ribose 5-phosphate <=> 5-Phospho-alpha-D-ribose 1-diphosphate. ATP + D-Ribose 5-phosphate <=> AMP + 5-Phospho-alpha-D-ribose 1-diphosphate (R01049, EC 2.7.6.1). Catalysed by ribose-phosphate pyrophosphokinase: prs (MJO52_00310), MJO52_16300.
D-Ribose 5-phosphate <=> D-Ribulose 5-phosphate (R01056, EC 5.3.1.6). Catalysed by ribose 5-phosphate isomerase A: rpiA (MJO52_19375).
D-Glyceraldehyde 3-phosphate + Sedoheptulose 7-phosphate <=> D-Erythrose 4-phosphate + D-Fructose 6-phosphate. Sedoheptulose 7-phosphate + D-Glyceraldehyde 3-phosphate <=> D-Erythrose 4-phosphate + D-Fructose 6-phosphate (R08575, EC 2.2.1.2). Catalysed by transaldolase: tal (MJO52_04185).
D-Fructose 6-phosphate <=> D-Fructose 1,6-bisphosphate. Diphosphate + D-Fructose 6-phosphate <=> Orthophosphate + D-Fructose 1,6-bisphosphate (R00764, EC 2.7.1.90). Catalysed by ATP-dependent phosphofructokinase / diphosphate-dependent phosphofructokinase: MJO52_16870.
2-Oxoadipate <=> Glutaryl-CoA. 2-Oxoadipate + CoA + NAD+ <=> Glutaryl-CoA + CO2 + NADH + H+ (R01933, EC 1.2.1.-). Catalysed by dihydrolipoyl dehydrogenase: lpdA; 2-oxoglutarate dehydrogenase E2 component (dihydrolipoamide succinyltransferase): odhB.
Glutaryl-CoA <=> Crotonoyl-CoA. Glutaryl-CoA + Electron-transferring flavoprotein <=> Crotonoyl-CoA + Reduced electron-transferring flavoprotein + CO2 (R02488, EC 1.3.8.6). Catalysed by glutaryl-CoA dehydrogenase: MJO52_09740.
Indole <=> L-Tryptophan. L-Serine + Indole <=> L-Tryptophan + H2O (R00674, EC 4.2.1.20). Catalysed by tryptophan synthase alpha chain: trpA; tryptophan synthase beta chain: trpB.
L-Arginine <=> Agmatine. L-Arginine <=> Agmatine + CO2 (R00566, EC 4.1.1.19). Catalysed by arginine decarboxylase: MJO52_13135; arginine decarboxylase: speA (MJO52_01600), MJO52_16640.
Agmatine <=> N-Carbamoylputrescine. Agmatine + H2O <=> N-Carbamoylputrescine + Ammonia (R01416, EC 3.5.3.12). Catalysed by agmatine deiminase: MJO52_18345.
Agmatine <=> N1-[(S)-3-amino-3-carboxypropyl]agmatine. N1-[(S)-3-amino-3-carboxypropyl]agmatine + NADP+ + H2O <=> Agmatine + L-Aspartate 4-semialdehyde + NADPH + H+ (R13291, EC 1.5.1.55). Catalysed by carboxyaminopropylagmatine dehydrogenase: MJO52_01595.
N1-[(S)-3-amino-3-carboxypropyl]agmatine <=> N1-(3-Aminopropyl)agmatine. N1-[(S)-3-amino-3-carboxypropyl]agmatine <=> N1-(3-Aminopropyl)agmatine + CO2 (R13284, EC 4.1.1.127). Catalysed by carboxyaminopropylagmatine decarboxylase: nspC (MJO52_01590).
N1-(3-Aminopropyl)agmatine <=> Spermidine. N1-(3-Aminopropyl)agmatine + H2O <=> Spermidine + Urea (R10347, EC 3.5.3.24). Catalysed by N1-aminopropylagmatine ureohydrolase: speB (MJO52_01585).
Prephenate <=> 3-(4-Hydroxyphenyl)pyruvate. Prephenate + NAD+ <=> 3-(4-Hydroxyphenyl)pyruvate + CO2 + NADH + H+ (R01728, EC 1.3.1.12). Catalysed by cyclohexadieny/prephenate dehydrogenase / 3-phosphoshikimate 1-carboxyvinyltransferase: MJO52_14180.
Isocitrate <=> Oxalosuccinate. Isocitrate + NADP+ <=> Oxalosuccinate + NADPH + H+ (R01899, EC 1.1.1.42). Catalysed by isocitrate dehydrogenase: icd (MJO52_11415).
Oxalosuccinate <=> 2-Oxoglutarate. Oxalosuccinate <=> 2-Oxoglutarate + CO2 (R00268, EC 1.1.1.42). Catalysed by isocitrate dehydrogenase: icd.
(S)-Malate <=> Fumarate. (S)-Malate <=> Fumarate + H2O (R01082, EC 4.2.1.2). Catalysed by fumarate hydratase, class I: MJO52_05980; fumarate hydratase, class II: MJO52_07630.
D-Glucose 1-phosphate <=> alpha-D-Glucose 6-phosphate (R00959, EC 5.4.2.2). Catalysed by phosphomannomutase / phosphoglucomutase: MJO52_20830.
alpha-D-Glucose 6-phosphate <=> beta-D-Glucose 6-phosphate (R02739, EC 5.3.1.9). Catalysed by glucose-6-phosphate isomerase: pgi (MJO52_04695).
beta-D-Glucose 6-phosphate <=> D-Glucono-1,5-lactone 6-phosphate. beta-D-Glucose 6-phosphate + NADP+ <=> D-Glucono-1,5-lactone 6-phosphate + NADPH + H+ (R02736, EC 1.1.1.363, 1.1.1.49). Catalysed by glucose-6-phosphate 1-dehydrogenase: zwf (MJO52_16455).
D-Glucono-1,5-lactone 6-phosphate <=> 6-Phospho-D-gluconate. D-Glucono-1,5-lactone 6-phosphate + H2O <=> 6-Phospho-D-gluconate (R02035, EC 3.1.1.31). Catalysed by 6-phosphogluconolactonase: pgl (MJO52_16450).
6-Phospho-D-gluconate <=> D-Ribulose 5-phosphate. 6-Phospho-D-gluconate + NADP+ <=> D-Ribulose 5-phosphate + CO2 + NADPH + H+ (R01528, EC 1.1.1.44). Catalysed by 6-phosphogluconate dehydrogenase: gndA (MJO52_14410).
6-Phospho-D-gluconate <=> D-Ribulose 5-phosphate. 6-Phospho-D-gluconate + NAD+ <=> D-Ribulose 5-phosphate + CO2 + NADH + H+ (R10221, EC 1.1.1.343). Catalysed by 6-phosphogluconate dehydrogenase: gndA.
beta-D-Glucose 6-phosphate <=> D-Glucono-1,5-lactone 6-phosphate. beta-D-Glucose 6-phosphate + NAD+ <=> D-Glucono-1,5-lactone 6-phosphate + NADH + H+ (R10907, EC 1.1.1.363). Catalysed by glucose-6-phosphate 1-dehydrogenase: zwf.
alpha-D-Glucose 6-phosphate <=> beta-D-Fructose 6-phosphate (R02740, EC 5.3.1.9). Catalysed by glucose-6-phosphate isomerase: pgi.
alpha-D-Glucose 6-phosphate <=> D-Fructose 6-phosphate (R13199, EC 5.3.1.9). Catalysed by glucose-6-phosphate isomerase: pgi.
D-Glucose 1-phosphate <=> D-Glucose 6-phosphate (R08639, EC 5.4.2.2). Catalysed by phosphomannomutase / phosphoglucomutase: MJO52_20830.
D-Glucose 6-phosphate <=> D-Glucose. ATP + D-Glucose <=> ADP + D-Glucose 6-phosphate (R00299, EC 2.7.1.2). Catalysed by glucokinase: glk (MJO52_18885).
D-Glucono-1,5-lactone <=> D-Gluconic acid. D-Glucono-1,5-lactone + H2O <=> D-Gluconic acid (R01519, EC 3.1.1.17). Catalysed by gluconolactonase: MJO52_06125, MJO52_09535.
D-Glucose 6-phosphate <=> D-Fructose 6-phosphate (R00771, EC 5.3.1.9). Catalysed by glucose-6-phosphate isomerase: pgi.
1D-myo-Inositol 3-phosphate <=> myo-Inositol. 1D-myo-Inositol 3-phosphate + H2O <=> myo-Inositol + Orthophosphate (R01187, EC 3.1.3.25). Catalysed by myo-inositol-1(or 4)-monophosphatase: MJO52_04760.
Starch <=> Maltose + Dextrin. Starch <=> Dextrin + Maltose (R02112, EC 3.2.1.1). Catalysed by alpha-amylase: MJO52_18770, MJO52_18845.
Maltodextrin <=> Maltose. Maltodextrin + H2O <=> Maltose (R11262, EC 3.2.1.1). Catalysed by alpha-amylase: MJO52_18770, MJO52_18845.
alpha,alpha-Trehalose <=> D-Glucose. alpha,alpha-Trehalose + Orthophosphate <=> D-Glucose + beta-D-Glucose 1-phosphate (R02727, EC 2.4.1.64). Catalysed by alpha,alpha-trehalose phosphorylase: MJO52_08490.
L-Homoserine <=> O-Succinyl-L-homoserine. Succinyl-CoA + L-Homoserine <=> CoA + O-Succinyl-L-homoserine (R01777, EC 2.3.1.46). Catalysed by homoserine O-acetyltransferase/O-succinyltransferase: MJO52_01070.
Succinate <=> Succinyl-CoA. ATP + Succinate + CoA <=> ADP + Orthophosphate + Succinyl-CoA (R00405, EC 6.2.1.5). Catalysed by succinyl-CoA synthetase alpha subunit: sucD (MJO52_15735); succinyl-CoA synthetase beta subunit: sucC (MJO52_15740).
Succinate <=> Fumarate. Quinone + Succinate <=> Hydroquinone + Fumarate (R02164, EC 1.3.5.1). Catalysed by succinate dehydrogenase flavoprotein subunit: sdhA (MJO52_15765); succinate dehydrogenase iron-sulfur subunit: MJO52_15760; succinate dehydrogenase cytochrome b subunit: sdhC (MJO52_15775); succinate dehydrogenase membrane anchor subunit: sdhD (MJO52_15770).
L-Threonine <=> 2-Oxobutanoate. L-Threonine <=> 2-Oxobutanoate + Ammonia (R00996, EC 4.3.1.19). Catalysed by threonine dehydratase: MJO52_05570, ilvA.
Penicillin <=> 6-Aminopenicillanate. Penicillin + H2O <=> Carboxylate + 6-Aminopenicillanate (R02170, EC 3.5.1.11). Catalysed by penicillin G amidase: MJO52_11340.
Fe-coproporphyrin III <=> Coproporphyrin III. Fe-coproporphyrin III + 2 H+ <=> Coproporphyrin III + Fe2+ (R11329, EC 4.99.1.9). Catalysed by protoporphyrin/coproporphyrin ferrochelatase: hemH.
Aminofructose 6-phosphate <=> Iminoerythrose 4-phosphate. Aminofructose 6-phosphate + D-Ribose 5-phosphate <=> Iminoerythrose 4-phosphate + Sedoheptulose 7-phosphate (R06590, EC 2.2.1.1). Catalysed by transketolase: tkt.
AMP <=> ADP. ATP + AMP <=> 2 ADP (R00127, EC 2.7.4.3). Catalysed by adenylate kinase: adk (MJO52_14555).
IMP <=> 1-(5'-Phosphoribosyl)-5-formamido-4-imidazolecarboxamide. IMP + H2O <=> 1-(5'-Phosphoribosyl)-5-formamido-4-imidazolecarboxamide (R01127, EC 3.5.4.10). Catalysed by phosphoribosylaminoimidazolecarboxamide formyltransferase / IMP cyclohydrolase: purH (MJO52_02235).
IMP <=> Xanthosine 5'-phosphate. IMP + NAD+ + H2O <=> Xanthosine 5'-phosphate + NADH + H+ (R01130, EC 1.1.1.205). Catalysed by IMP dehydrogenase: guaB (MJO52_15085).
Xanthosine 5'-phosphate <=> Xanthosine. Xanthosine 5'-phosphate + H2O <=> Xanthosine + Orthophosphate (R02719, EC 3.1.3.5). Catalysed by 5'-nucleotidase: MJO52_11555.
L-Asparagine <=> L-Aspartate. L-Asparagine + H2O <=> L-Aspartate + Ammonia (R00485, EC 3.5.1.1). Catalysed by L-asparaginase: MJO52_14810.
Sulfate <=> Adenylyl sulfate. ATP + Sulfate <=> Diphosphate + Adenylyl sulfate (R00529, EC 2.7.7.4). Catalysed by sulfate adenylyltransferase: sat (MJO52_16060).
N-Acetylornithine <=> L-Ornithine. N-Acetylornithine + H2O <=> Acetate + L-Ornithine (R00669, EC 3.5.1.16). Catalysed by acetylornithine deacetylase: argE (MJO52_19190).
Ethanol <=> Acetaldehyde. Ethanol + NADP+ <=> Acetaldehyde + NADPH + H+ (R00746, EC 1.1.1.2). Catalysed by alcohol/geraniol dehydrogenase (NADP+): MJO52_13825.
Ethanol <=> Acetaldehyde. Ethanol + NAD+ <=> Acetaldehyde + NADH + H+ (R00754, EC 1.1.1.1). Catalysed by S-(hydroxymethyl)glutathione dehydrogenase / alcohol dehydrogenase: MJO52_17890.
5-Phosphoribosylamine <=> 5-Phospho-alpha-D-ribose 1-diphosphate. 5-Phosphoribosylamine + Diphosphate + L-Glutamate <=> L-Glutamine + 5-Phospho-alpha-D-ribose 1-diphosphate + H2O (R01072, EC 2.4.2.14). Catalysed by amidophosphoribosyltransferase: purF (MJO52_06680).
L-Leucine <=> 4-Methyl-2-oxopentanoate. L-Leucine + H2O + NAD+ <=> 4-Methyl-2-oxopentanoate + Ammonia + NADH + H+ (R01088, EC 1.4.1.9). Catalysed by leucine dehydrogenase: MJO52_14350.
L-Leucine <=> 4-Methyl-2-oxopentanoate. L-Leucine + 2-Oxoglutarate <=> 4-Methyl-2-oxopentanoate + L-Glutamate (R01090, EC 2.6.1.42). Catalysed by branched-chain amino acid aminotransferase: MJO52_03500, MJO52_19155.
Butanoyl-CoA <=> Crotonoyl-CoA. Butanoyl-CoA + NAD+ <=> Crotonoyl-CoA + NADH + H+ (R01171, EC 1.3.1.44). Catalysed by enoyl-[acyl-carrier protein] reductase / trans-2-enoyl-CoA reductase (NAD+): MJO52_04010.
Butanoyl-CoA <=> Crotonoyl-CoA. Butanoyl-CoA + FAD <=> FADH2 + Crotonoyl-CoA (R01175, EC 1.3.8.7). Catalysed by acyl-CoA dehydrogenase: MJO52_04590, MJO52_06340, MJO52_08670, MJO52_09435.
beta-D-Glucose <=> beta-D-Glucose 6-phosphate. ATP + beta-D-Glucose <=> ADP + beta-D-Glucose 6-phosphate (R01600, EC 2.7.1.2). Catalysed by glucokinase: glk.
Apo-[acyl-carrier protein] <=> Acyl-carrier protein. CoA + Apo-[acyl-carrier protein] <=> Adenosine 3',5'-bisphosphate + Acyl-carrier protein (R01625, EC 2.7.8.7). Catalysed by holo-[acyl-carrier protein] synthase: acpS (MJO52_14580).
alpha-D-Glucose <=> alpha-D-Glucose 6-phosphate. ATP + alpha-D-Glucose <=> ADP + alpha-D-Glucose 6-phosphate (R01786, EC 2.7.1.2). Catalysed by glucokinase: glk.
(S)-3-Hydroxybutanoyl-CoA <=> Acetoacetyl-CoA. (S)-3-Hydroxybutanoyl-CoA + NAD+ <=> Acetoacetyl-CoA + NADH + H+ (R01975, EC 1.1.1.35). Catalysed by 3-hydroxyacyl-CoA dehydrogenase / enoyl-CoA hydratase / 3-hydroxybutyryl-CoA epimerase: MJO52_19410; 3-hydroxyacyl-CoA dehydrogenase / enoyl-CoA hydratase / 3-hydroxybutyryl-CoA epimerase / enoyl-CoA isomerase: fadB (MJO52_07800).
N-Acetylornithine <=> N-Acetyl-L-glutamate 5-semialdehyde. N-Acetylornithine + 2-Oxoglutarate <=> N-Acetyl-L-glutamate 5-semialdehyde + L-Glutamate (R02283, EC 2.6.1.11). Catalysed by acetylornithine/N-succinyldiaminopimelate aminotransferase: MJO52_15565.
Prunasin <=> Mandelonitrile. Prunasin + H2O <=> Mandelonitrile + D-Glucose (R02558, EC 3.2.1.21). Catalysed by beta-glucosidase: MJO52_06220.
Prunasin <=> Amygdalin. Prunasin + D-Glucose <=> Amygdalin + H2O (R02985, EC 3.2.1.21). Catalysed by beta-glucosidase: MJO52_06220.
(S)-3-Hydroxybutanoyl-CoA <=> Crotonoyl-CoA. (S)-3-Hydroxybutanoyl-CoA <=> Crotonoyl-CoA + H2O (R03026, EC 4.2.1.17). Catalysed by 3-hydroxyacyl-CoA dehydrogenase / enoyl-CoA hydratase / 3-hydroxybutyryl-CoA epimerase: MJO52_19410; 3-hydroxyacyl-CoA dehydrogenase / enoyl-CoA hydratase / 3-hydroxybutyryl-CoA epimerase / enoyl-CoA isomerase: fadB.
(S)-2-Methylbutanoyl-CoA <=> 2-Methylbut-2-enoyl-CoA. (S)-2-Methylbutanoyl-CoA + Acceptor <=> 2-Methylbut-2-enoyl-CoA + Reduced acceptor (R03172, EC 1.3.8.7). Catalysed by acyl-CoA dehydrogenase: MJO52_04590, MJO52_06340, MJO52_08670, MJO52_09435.
Links (S)-2-Methylbutanoyl-CoA and CoA. (S)-2-Methylbutanoyl-CoA + Enzyme N6-(dihydrolipoyl)lysine <=> CoA + [Dihydrolipoyllysine-residue (2-methylpropanoyl)transferase] S-(2-methylbutanoyl)dihydrolipoyllysine (R03174, EC 2.3.1.168). Catalysed by 2-oxoisovalerate dehydrogenase E2 component (dihydrolipoyl transacylase): MJO52_21135.
5-Phosphoribosylamine <=> 5'-Phosphoribosylglycinamide. ATP + 5-Phosphoribosylamine + Glycine <=> ADP + Orthophosphate + 5'-Phosphoribosylglycinamide (R04144, EC 6.3.4.13). Catalysed by phosphoribosylamine---glycine ligase: purD (MJO52_02230).
5'-Phosphoribosylglycinamide <=> 5'-Phosphoribosyl-N-formylglycinamide. 10-Formyltetrahydrofolate + 5'-Phosphoribosylglycinamide <=> Tetrahydrofolate + 5'-Phosphoribosyl-N-formylglycinamide (R04325, EC 2.1.2.2). Catalysed by phosphoribosylglycinamide formyltransferase 1: purN (MJO52_05935).
5'-Phosphoribosyl-N-formylglycinamide <=> 2-(Formamido)-N1-(5'-phosphoribosyl)acetamidine. ATP + 5'-Phosphoribosyl-N-formylglycinamide + L-Glutamine + H2O <=> ADP + Orthophosphate + 2-(Formamido)-N1-(5'-phosphoribosyl)acetamidine + L-Glutamate (R04463, EC 6.3.5.3). Catalysed by phosphoribosylformylglycinamidine synthase: purL (MJO52_15680).
2-(Formamido)-N1-(5'-phosphoribosyl)acetamidine <=> Aminoimidazole ribotide. ATP + 2-(Formamido)-N1-(5'-phosphoribosyl)acetamidine <=> ADP + Orthophosphate + Aminoimidazole ribotide (R04208, EC 6.3.3.1). Catalysed by phosphoribosylformylglycinamidine cyclo-ligase: purM (MJO52_05940).
Aminoimidazole ribotide <=> 5-Carboxyamino-1-(5-phospho-D-ribosyl)imidazole. ATP + Aminoimidazole ribotide + HCO3- <=> ADP + Orthophosphate + 5-Carboxyamino-1-(5-phospho-D-ribosyl)imidazole (R07404, EC 6.3.4.18). Catalysed by 5-(carboxyamino)imidazole ribonucleotide synthase: MJO52_17740.
5-Carboxyamino-1-(5-phospho-D-ribosyl)imidazole <=> 1-(5-Phospho-D-ribosyl)-5-amino-4-imidazolecarboxylate (R07405, EC 5.4.99.18). Catalysed by 5-(carboxyamino)imidazole ribonucleotide mutase: purE (MJO52_17745).
1-(5-Phospho-D-ribosyl)-5-amino-4-imidazolecarboxylate <=> 1-(5'-Phosphoribosyl)-5-amino-4-(N-succinocarboxamide)-imidazole. ATP + 1-(5-Phospho-D-ribosyl)-5-amino-4-imidazolecarboxylate + L-Aspartate <=> ADP + Orthophosphate + 1-(5'-Phosphoribosyl)-5-amino-4-(N-succinocarboxamide)-imidazole (R04591, EC 6.3.2.6). Catalysed by phosphoribosylaminoimidazole-succinocarboxamide synthase: MJO52_03855.
1-(5'-Phosphoribosyl)-5-amino-4-(N-succinocarboxamide)-imidazole <=> 1-(5'-Phosphoribosyl)-5-amino-4-imidazolecarboxamide. 1-(5'-Phosphoribosyl)-5-amino-4-(N-succinocarboxamide)-imidazole <=> Fumarate + 1-(5'-Phosphoribosyl)-5-amino-4-imidazolecarboxamide (R04559, EC 4.3.2.2). Catalysed by adenylosuccinate lyase: purB (MJO52_11435).
1-(5'-Phosphoribosyl)-5-amino-4-imidazolecarboxamide <=> 1-(5'-Phosphoribosyl)-5-formamido-4-imidazolecarboxamide. 10-Formyltetrahydrofolate + 1-(5'-Phosphoribosyl)-5-amino-4-imidazolecarboxamide <=> Tetrahydrofolate + 1-(5'-Phosphoribosyl)-5-formamido-4-imidazolecarboxamide (R04560, EC 2.1.2.3). Catalysed by phosphoribosylaminoimidazolecarboxamide formyltransferase / IMP cyclohydrolase: purH.
(2S,3S)-3-Hydroxy-2-methylbutanoyl-CoA <=> 2-Methylacetoacetyl-CoA. (2S,3S)-3-Hydroxy-2-methylbutanoyl-CoA + NAD+ <=> 2-Methylacetoacetyl-CoA + NADH + H+ (R04203, EC 1.1.1.35). Catalysed by 3-hydroxyacyl-CoA dehydrogenase / enoyl-CoA hydratase / 3-hydroxybutyryl-CoA epimerase: MJO52_19410; 3-hydroxyacyl-CoA dehydrogenase / enoyl-CoA hydratase / 3-hydroxybutyryl-CoA epimerase / enoyl-CoA isomerase: fadB.
(2S,3S)-3-Hydroxy-2-methylbutanoyl-CoA <=> 2-Methylbut-2-enoyl-CoA. (2S,3S)-3-Hydroxy-2-methylbutanoyl-CoA <=> 2-Methylbut-2-enoyl-CoA + H2O (R04204, EC 4.2.1.17). Catalysed by 3-hydroxyacyl-CoA dehydrogenase / enoyl-CoA hydratase / 3-hydroxybutyryl-CoA epimerase: MJO52_19410; 3-hydroxyacyl-CoA dehydrogenase / enoyl-CoA hydratase / 3-hydroxybutyryl-CoA epimerase / enoyl-CoA isomerase: fadB.
2-Octaprenyl-6-methoxy-1,4-benzoquinone <=> 2-Octaprenyl-3-methyl-6-methoxy-1,4-benzoquinone. 2-Octaprenyl-6-methoxy-1,4-benzoquinone + S-Adenosyl-L-methionine <=> 2-Octaprenyl-3-methyl-6-methoxy-1,4-benzoquinone + S-Adenosyl-L-homocysteine (R04990). Catalysed by demethylmenaquinone methyltransferase / 2-methoxy-6-polyprenyl-1,4-benzoquinol methylase: ubiE.
2-Octaprenyl-3-methyl-5-hydroxy-6-methoxy-1,4-benzoquinone <=> Ubiquinone-8. 2-Octaprenyl-3-methyl-5-hydroxy-6-methoxy-1,4-benzoquinone + S-Adenosyl-L-methionine <=> Ubiquinone-8 + S-Adenosyl-L-homocysteine (R05614, EC 2.1.1.64). Catalysed by 2-polyprenyl-6-hydroxyphenyl methylase / 3-demethylubiquinone-9 3-methyltransferase: ubiG.
UDP-glucose <=> D-Glucose 1-phosphate. UTP + D-Glucose 1-phosphate <=> Diphosphate + UDP-glucose (R00289, EC 2.7.7.9). Catalysed by UTP--glucose-1-phosphate uridylyltransferase: galU (MJO52_02740).
D-Fructose <=> D-Fructose 6-phosphate. ATP + D-Fructose <=> ADP + D-Fructose 6-phosphate (R00760, EC 2.7.1.4). Catalysed by fructokinase: MJO52_06985.
Sucrose <=> D-Fructose. Sucrose + H2O <=> D-Fructose + D-Glucose (R00801, EC 3.2.1.20, 3.2.1.26). Catalysed by alpha-glucosidase: MJO52_18620; beta-fructofuranosidase: MJO52_06995.
Links UDP-glucose and UDP-6-sulfoquinovose. UDP-glucose + Sulfite <=> UDP-6-sulfoquinovose + H2O (R05775, EC 3.13.1.1). Catalysed by UDP-sulfoquinovose synthase: MJO52_04895, MJO52_13110.
(S)-3-Methyl-2-oxopentanoic acid + Enzyme N6-(lipoyl)lysine <=> [Dihydrolipoyllysine-residue (2-methylpropanoyl)transferase] S-(2-methylbutanoyl)dihydrolipoyllysine + CO2 (R04225, EC 1.2.4.4). Catalysed by 2-oxoisovalerate dehydrogenase E1 component subunit alpha: pdhA (MJO52_21145); 2-oxoisovalerate dehydrogenase E1 component subunit beta: MJO52_21140.
Enzyme N6-(dihydrolipoyl)lysine + NAD+ <=> Enzyme N6-(lipoyl)lysine + NADH + H+ (R07618, EC 1.8.1.4). Catalysed by dihydrolipoyl dehydrogenase: lpdA.

Other genes on the map
MJO52_19180: thiamine pyrophosphate-dependent enzyme [K01568; EC 4.1.1.1]
plsX (MJO52_11680): phosphate acyltransferase PlsX [K03621; EC 2.3.1.274]

Modules complete in this genome
Valine/isoleucine biosynthesis, pyruvate => valine / 2-oxobutanoate => isoleucine (M00019)
Cysteine biosynthesis, serine => cysteine (M00021)
Shikimate pathway, phosphoenolpyruvate + erythrose-4P => chorismate (M00022)
Tryptophan biosynthesis, chorismate => tryptophan (M00023)
Histidine biosynthesis, PRPP => histidine (M00026)
Glyoxylate cycle (M00012)
Ubiquinone biosynthesis, prokaryotes, chorismate (+ polyprenyl-PP) => ubiquinol (M00117)
Heme biosynthesis, plants and bacteria, glutamate => heme (M00121)
Leucine biosynthesis, 2-oxoisovalerate => 2-oxoisocaproate (M00432)
Siroheme biosynthesis, glutamyl-tRNA => siroheme (M00846)
dTDP-L-Rha biosynthesis, Glc-1P => dTDP-L-Rha (M00793)
Aerobactin biosynthesis, lysine => aerobactin (M00918)

Related pathways
Glycolysis / Gluconeogenesis; Citrate cycle (TCA cycle); Pentose phosphate pathway; Ascorbate and aldarate metabolism; Mycolic acid biosynthesis; Ubiquinone and other terpenoid-quinone biosynthesis; Arginine biosynthesis; Purine metabolism; Alanine, aspartate and glutamate metabolism; Glycine, serine and threonine metabolism; Monobactam biosynthesis; Cysteine and methionine metabolism; Valine, leucine and isoleucine degradation; Valine, leucine and isoleucine biosynthesis; Lysine biosynthesis; Carbapenem biosynthesis; Prodigiosin biosynthesis; Histidine metabolism; Tryptophan metabolism; Phenylalanine, tyrosine and tryptophan biosynthesis; Novobiocin biosynthesis; Cyanoamino acid metabolism; Starch and sucrose metabolism; Streptomycin biosynthesis; Polyketide sugar unit biosynthesis; Acarbose and validamycin biosynthesis; Glycerophospholipid metabolism; alpha-Linolenic acid metabolism; Glyoxylate and dicarboxylate metabolism; Butanoate metabolism; Riboflavin metabolism; Pantothenate and CoA biosynthesis; Porphyrin metabolism; Terpenoid backbone biosynthesis; Biosynthesis of various other secondary metabolites; Biosynthesis of various plant secondary metabolites; Biosynthesis of enediyne antibiotics
